peptidoglycan maturation (meso-diaminopimelate containing) in Faecalibacterium taiwanense
Subsystem of faecalibacterium_taiwanense (brovolia/bacmodel), a genome-scale metabolic model of Faecalibacterium taiwanense. It holds 5 reactions and 4 genes.

reaction | equation | compartment | EC | gene rule | PMID
murein D,D-carboxypeptidase (murein5p5p) (periplasm) | H2O + two linked disacharide pentapeptide murein units (uncrosslinked, middle of chain) <=> D-Alanine + two linked disacharide pentapeptide and tetrapeptide murein units (uncrosslinked, middle of chain) | cytosol | 3.4.16.4 | scaffold1_size448814_201 or scaffold1_size448814_268 or scaffold7_size177181_33 or scaffold8_size144476_42 | -
murein D,D-carboxypeptidase (murein5px4p) (periplasm) | D-Alanine + two disacharide linked murein units, tetrapeptide corsslinked tetrapeptide (A2pm->D-ala) (middle of chain) => H2O + two disacharide linked murein units, pentapeptide crosslinked tetrapeptide (A2pm->D-ala) (middle of chain) | cytosol | 3.4.16.4 | scaffold1_size448814_201 or scaffold1_size448814_268 or scaffold7_size177181_33 or scaffold8_size144476_42 | -
murein D,D-carboxypeptidase (murein5px4px4p) (periplasm) | D-Alanine + three disacharide linked murein units (tetrapeptide crosslinked tetrapeptide (A2pm->D-ala) & tetrapeptide corsslinked tetrapeptide (A2pm->D-ala)) (middle of chain) => H2O + three disacharide linked murein units (pentapeptide crosslinked tetrapeptide (A2pm->D-ala) tetrapeptide corsslinked tetrapeptide (A2pm->D-ala)) (middle of chain) | cytosol | 3.4.16.4 | scaffold1_size448814_201 or scaffold1_size448814_268 or scaffold7_size177181_33 or scaffold8_size144476_42 | -
murein D,D-carboxypeptidase (murein5p4p) (periplasm) | H2O + two linked disacharide pentapeptide and tetrapeptide murein units (uncrosslinked, middle of chain) <=> D-Alanine + two linked disacharide tetrapeptide murein units (uncrosslinked, middle of chain) | cytosol | 3.4.16.4 | scaffold1_size448814_201 or scaffold1_size448814_268 or scaffold7_size177181_33 or scaffold8_size144476_42 | -
murein D,D-carboxypeptidase (murein5p3p) (periplasm) | H2O + two linked disacharide pentapeptide and tripeptide murein units (uncrosslinked, middle of chain) <=> D-Alanine + two linked disacharide tetrapeptide and tripeptide murein units (uncrosslinked, middle of chain) | cytosol | 3.4.16.4 | scaffold1_size448814_201 or scaffold1_size448814_268 or scaffold7_size177181_33 or scaffold8_size144476_42 | -